Phenylalanine, tyrosine and tryptophan biosynthesis in Homo sapiens
Subsystem of MALME_3M (SysBioChalmers/EnzymeConstrained_humanModels), a genome-scale metabolic model of Homo sapiens. It holds 63 reactions and 54 genes.

- O2 + tryptophan => L-formylkynurenine in the cytosol. HMR_4214 (EC 1.13.11.11, 1.13.11.52), encoded by TDO2. PMID 10564724, 446865, 7514170.
- H2O + L-formylkynurenine => formate + H+ + kynurenine in the cytosol. HMR_4216 (EC 3.5.1.49, 3.5.1.9), encoded by AFMID.
- 4-hydroxy-2-quinolinecarboxylic acid + glutamate + H2O <=> AKG + kynurenine in the cytosol. HMR_4222 (EC 2.6.1.7), encoded by AADAT or KYAT3 or KYAT1. PMID 10756023.
- 3-hydroxy-L-kynurenine + AKG => 4-(2-amino-3-hydroxyphenyl)-2,4-dioxobutanoate + glutamate in the cytosol. HMR_4244 (EC 2.6.1.7), encoded by AADAT or KYAT3 or KYAT1. PMID 1017797.
- 3-hydroxy-L-kynurenine + AKG <=> glutamate + H2O + xanthurenate in the cytosol. HMR_4246 (EC 2.6.1.7), encoded by AADAT or KYAT3 or KYAT1. PMID 10559215, 8908429.
- AKG + phenylalanine <=> glutamate + phenylpyruvate in the cytosol. HMR_6725 (EC 2.6.1.1, 2.6.1.5, 2.6.1.57), encoded by GOT1 or GOT2.
- AKG + tyrosine => 4-hydroxyphenylpyruvate + glutamate in the cytosol. HMR_6768 (EC 2.6.1.1, 2.6.1.5, 2.6.1.57), encoded by GOT1 or GOT2. PMID 15865, 3207426, 4396841, 7719646, 7999802.
- H2O + kynurenine => alanine + anthranilate + H+ in the cytosol. HMR_4224 (EC 3.7.1.3), encoded by KYNU. PMID 12850267, 2243296, 2732805, 377059, 501446, 6027578, 6466295.
- H2O + L-formylkynurenine => alanine + formylanthranilate + H+ in the cytosol. HMR_4218 (EC 3.7.1.3), encoded by KYNU. PMID 11354681, 162555, 17334708, 1772066.
- formylanthranilate + H2O => anthranilate + formate + H+ in the cytosol. HMR_4219 (EC 3.5.1.9), encoded by AFMID. PMID 4140137, 4190298.
- 3-hydroxy-L-kynurenine + H2O => 3-hydroxyanthranilate + alanine in the cytosol. HMR_4225 (EC 3.7.1.3), encoded by KYNU.
- glutaryl-CoA + H+ + ubiquinone => CO2 + crotonyl-CoA + ubiquinol in the mitochondria. HMR_4242 (EC 1.3.8.6), encoded by GCDH. PMID 3081514.
- FAD + glutaryl-CoA + H+ => CO2 + crotonyl-CoA + FADH2 in the mitochondria. HMR_4243 (EC 1.3.8.6), encoded by GCDH.
- H2O + O2 + tryptamine => H+ + H2O2 + indole-3-acetaldehyde + NH3 in the cytosol. HMR_6713 (EC 1.4.3.4, 1.4.3.22), encoded by MAOB or MAOA.
- H2O + indole-3-acetaldehyde + NAD+ => 2 H+ + indoleacetate + NADH in the cytosol. HMR_6714 (EC 1.2.1.3), encoded by ALDH3A2 or ALDH2 or ALDH1B1 or ALDH9A1 or ALDH7A1.
- 5-hydroxy-L-tryptophan + O2 => 5-hydroxy-N-formylkynurenine in the cytosol. HMR_6716 (EC 1.13.11.52), encoded by IDO1.
- 5-hydroxy-N-formylkynurenine + H2O => 5-hydroxykynurenine + formate + H+ in the cytosol. HMR_6717 (EC 3.5.1.9), encoded by AFMID.
- 2 H+ + O2 + tyrosine => H2O + L-dopa in the cytosol. L-Tyrosine:Oxygen Oxidoreductase (EC 1.14.18.1), encoded by TYR.
- L-dopa + SAM => 3-O-methyldopa + H+ + SAH in the cytosol. HMR_6730 (EC 2.1.1.6), encoded by COMT or LRRC51. PMID 12075857.
- H2O + salsolinol <=> acetaldehyde + dopamine in the cytosol. HMR_6734, no gene assigned. PMID 8891913, 10556560.
- dopamine + H2O + O2 => 3,4-dihydroxyphenylacetaldehyde + H+ + H2O2 + NH3 in the cytosol. HMR_6758 (EC 1.4.3.4, 1.4.3.6, 1.4.3.21, 1.4.3.22), encoded by MAOB or MAOA.
- 3,4-dihydroxyphenylacetaldehyde + H2O + NAD+ => 3,4-dihydroxyphenylacetate + 2 H+ + NADH in the cytosol. HMR_6760 (EC 1.2.1.5), encoded by ALDH3B1 or ALDH1A3.
- 3,4-dihydroxyphenylacetate + SAM => H+ + homovanillate + SAH in the cytosol. HMR_6762 (EC 2.1.1.6), encoded by COMT or LRRC51.
- 3,4-dihydroxyphenylacetaldehyde + H2O + NADP+ => 3,4-dihydroxyphenylacetate + 2 H+ + NADPH in the cytosol. HMR_6761 (EC 1.2.1.5), encoded by ALDH3B1 or ALDH1A3.
- dopamine + SAM => 3-methoxytyramine + H+ + SAH in the cytosol. HMR_6763 (EC 2.1.1.6), encoded by COMT or LRRC51.
- 3-methoxytyramine + H2O + O2 => 3-methoxy-4-hydroxyphenylacetaldehyde + H+ + H2O2 + NH3 in the cytosol. HMR_6764 (EC 1.4.3.4), encoded by MAOB or MAOA.
- 3-methoxy-4-hydroxyphenylacetaldehyde + H2O + NAD+ => 2 H+ + homovanillate + NADH in the cytosol. HMR_6766 (EC 1.2.1.5), encoded by ALDH3B1 or ALDH1A3. PMID 17379813, 18621017.
- 3-methoxy-4-hydroxyphenylacetaldehyde + H2O + NADP+ => 2 H+ + homovanillate + NADPH in the cytosol. HMR_6767 (EC 1.2.1.5), encoded by ALDH3B1 or ALDH1A3. PMID 1898068.
- dopamine + H2O2 => dopamine-O-quinone + 2 H2O in the cytosol. HMR_6808 (EC 1.11.1.7), encoded by PRDX6. PMID 9164836.
- 5-S-glutathionyl-dopamine <=> dopamine-O-quinone + GSH in the cytosol. HMR_6811 (EC 2.5.1.18), encoded by GSTO2 or GSTP1 or MGST2 or GSTT2 or GSTZ1 or GSTT2B or GSTM1 or GSTM3 or MGST3 or GSTO1 or GSTM4 or GSTA4 or GSTK1 or GSTM2. PMID 9164836, 10903891.
- dopamine-O-quinone + H2O2 => dopaminochrome + H+ + 2 H2O in the cytosol. HMR_6813 (EC 1.11.1.7, 1.11.1.8, 1.11.2.2), encoded by PRDX6.
- dopaminochrome + H+ + NADPH <=> leukoaminochrome + NADP+ in the cytosol. HMR_6817 (EC 1.6.5.5), encoded by CRYZ. PMID 9164836.
- 5-S-glutathionyl-L-dopa <=> GSH + L-dopaquinone in the cytosol. HMR_6883 (EC 2.5.1.18), encoded by GSTO2 or GSTP1 or MGST2 or GSTT2 or GSTZ1 or GSTT2B or GSTM1 or GSTM3 or MGST3 or GSTO1 or GSTM4 or GSTA4 or GSTK1 or GSTM2. PMID 10903891.
- 2-carboxy-2,3-dihydro-5,6-dihydroxyindole + H+ <=> L-dopaquinone in the cytosol. HMR_6875, no gene assigned. PMID 11744399.
- salsolinol + SAM => H+ + N-methylsalsolinol + SAH in the cytosol. HMR_6736 (EC 2.1.1.6), encoded by COMT or LRRC51. PMID 10556560, 8891913.
- adrenaline + H2O + O2 => 3,4-dihydroxymandelaldehyde + H2O2 + methylamine in the cytosol. HMR_6745 (EC 1.4.3.4), encoded by MAOB or MAOA.
- 3,4-dihydroxymandelaldehyde + H2O + NAD+ => 3,4-dihydroxymandelate + 2 H+ + NADH in the cytosol. HMR_6753 (EC 1.2.1.5), encoded by ALDH3B1 or ALDH1A3. PMID 10424772, 11958479, 3466164.
- 3,4-dihydroxymandelate + SAM <=> H+ + SAH + vanillylmandelate in the cytosol. Catechol O-Methyltransferase (EC 2.1.1.6), encoded by COMT or LRRC51.
- 3,4-dihydroxymandelaldehyde + H2O + NADP+ => 3,4-dihydroxymandelate + 2 H+ + NADPH in the cytosol. HMR_6754 (EC 1.2.1.5), encoded by ALDH3B1 or ALDH1A3. PMID 11790142, 12604221.
- 3,4-dihydroxymandelaldehyde + H+ + NADH <=> 3,4-dihydroxyphenylethyleneglycol + NAD+ in the cytosol. HMR_6756 (EC 1.1.1.1), encoded by ADHFE1 or ADH5.
- adrenaline + SAM => H+ + L-metanephrine + SAH in the cytosol. HMR_6746 (EC 2.1.1.6), encoded by COMT or LRRC51.
- H2O + L-metanephrine + O2 => 3-methoxy-4-hydroxyphenylglycolaldehyde + H2O2 + methylamine in the cytosol. L-Metanephrine:Oxygen Oxidoreductase (Deaminating) (Flavin-Containing) (EC 1.4.3.4), encoded by MAOB or MAOA.
- 3-methoxy-4-hydroxyphenylglycolaldehyde + H2O + NAD+ => 2 H+ + NADH + vanillylmandelate in the cytosol. HMR_6748 (EC 1.2.1.5), encoded by ALDH3B1 or ALDH1A3. PMID 17379813, 18621017.
- 3-methoxy-4-hydroxyphenylglycolaldehyde + H2O + NADP+ => 2 H+ + NADPH + vanillylmandelate in the cytosol. HMR_6749 (EC 1.2.1.5), encoded by ALDH3B1 or ALDH1A3. PMID 17379813, 18621017.
- noradrenaline + SAM => H+ + normetanephrine + SAH in the cytosol. HMR_6750 (EC 2.1.1.6), encoded by COMT or LRRC51.
- H2O + normetanephrine + O2 => 3-methoxy-4-hydroxyphenylglycolaldehyde + H+ + H2O2 + NH3 in the cytosol. HMR_6751 (EC 1.4.3.4), encoded by MAOB or MAOA.
- H2O + noradrenaline + O2 => 3,4-dihydroxymandelaldehyde + H+ + H2O2 + NH3 in the cytosol. HMR_6752 (EC 1.4.3.4), encoded by MAOB or MAOA.
- homogentisate + O2 => 4-maleylacetoacetate + H+ in the cytosol. HMR_6774 (EC 1.13.11.5), encoded by HGD. PMID 7705358, 9244427.
- 4-maleylacetoacetate => fumarylacetoacetate in the cytosol. HMR_6776 (EC 5.2.1.2), encoded by GSTZ1.
- fumarylacetoacetate + H2O => acetoacetate + fumarate + H+ in the cytosol. HMR_6778 (EC 3.7.1.2), encoded by FAH. PMID 8364576.
- H2O + O2 + tyramine => 4-hydroxyphenylacetaldehyde + H+ + H2O2 + NH3 in the cytosol. HMR_6789 (EC 1.4.3.4, 1.4.3.21), encoded by MAOB or MAOA.
- 4-hydroxyphenylacetaldehyde + H2O + NAD+ => 4-hydroxyphenylacetate + 2 H+ + NADH in the cytosol. HMR_6790 (EC 1.2.1.5), encoded by ALDH3B1 or ALDH1A3.
- 4-hydroxyphenylacetaldehyde + H2O + NADP+ => 4-hydroxyphenylacetate + 2 H+ + NADPH in the cytosol. HMR_6791 (EC 1.2.1.5), encoded by ALDH3B1 or ALDH1A3.
- 3,5,3-triiodothyronine-4-sulfate + H2O => H+ + reverse triiodthyronine + sulfate in the cytosol. Steryl-Sulfatase (EC 3.1.6.2), encoded by STS. PMID 3988241, 8767510, 2765556, 7263841, 11861502.
- O2 + tyrosine => H2O + L-dopaquinone in the cytosol. L-Tyrosine, L-Dopa:Oxygen Oxidoreductase (EC 1.14.18.1), encoded by TYR.
- L-dopachrome => 5,6-dihydroxyindole-2-carboxylate in the cytosol. HMR_6888 (EC 5.3.3.12), encoded by DCT.
- O2 + phenylalanine => 2-phenylacetamide + CO2 + H2O in the cytosol. L-Phenylalanine:Oxygen Oxidoreductase (Decarboxylating) (EC 1.11.1.7), encoded by PRDX6.
- 3,3-diiodo-L-thyronine + PAPS => 3,3-diiodo-L-thyronine-4-O-sulfate + H+ + PAP in the cytosol. HMR_6829 (EC 2.8.2.-), encoded by NDST1 or UST or CHST10 or HS6ST1 or HS2ST1 or NDST2 or CHST2 or CHST6 or GAL3ST4. PMID 10199779, 9463486, 8767510, 11397879, 12039030.
- 3,3-diiodo-L-thyronine-4-O-sulfate + H2O => 3,3-diiodo-L-thyronine + H+ + sulfate in the cytosol. HMR_6831 (EC 3.1.6.2), encoded by STS. PMID 8767510, 2765556, 7263841, 11861502, 3988241.
- 3,5-diiodo-L-thyronine + PAPS => 3,5-diiodo-L-thyronine-4-O-sulfate + H+ + PAP in the cytosol. HMR 6844 (EC 2.8.2.-), encoded by SULT1C2. PMID 10199779, 9463486, 8767510, 11397879, 12039030.
- 3,5-diiodo-L-thyronine-4-O-sulfate + H2O => 3,5-diiodo-L-thyronine + H+ + sulfate in the cytosol. HMR_6845 (EC 3.1.6.2), encoded by STS. PMID 3988241, 8767510, 2765556, 7263841, 11861502.
- 3-monoiodo-L-thyronine + PAPS => 3-monoiodo-L-thyronine-4-O-sulfate + H+ + PAP in the cytosol. HMR 6850 (EC 2.8.2.-), encoded by SULT1C2. PMID 10199779, 9463486, 8767510, 11397879, 12039030.
- 3-monoiodo-L-thyronine-4-O-sulfate + H2O => 3-monoiodo-L-thyronine + H+ + sulfate in the cytosol. HMR_6851 (EC 3.1.6.2), encoded by STS. PMID 3988241, 8767510, 2765556, 7263841, 11861502.